One subsystem of AGORA2 Pseudomonas aeruginosa 213BR, a genome-scale metabolic model of Pseudomonas aeruginosa 213BR, version 2.01: 6 reactions and 2 genes.
Reactions are grouped by the subsystem they have in other AGORA2 strains.

reaction | equation | compartment | EC | gene rule | PMID
Dihydrouracil Dehydrogenase (NADP) (5,6-dihydro-fluorouracil) | 5,6-Dihydro-5-fluorouracil + NADP+ ⇌ 5-Fluorouracil + H+ + NADPH | cytoplasm | - | 1051004.3.461_36.peg | -
Glycerone Phosphate Phosphohydrolase (Fostamatinib), periplasmatic | O2 [periplasm] + R788 (Fostamatinib) [periplasm] → CO2 [periplasm] + H+ [cytoplasm] + phosphate [cytoplasm] + R406 [periplasm] | several | - | - | -
Cytochrome Cbb3 oxidase (Ubiquinol), periplasmatic | 4 H+ [cytoplasm] + 0.5 O2 [cytoplasm] + Ubiquinol-8 [cytoplasm] → H2O [cytoplasm] + 4 H+ [periplasm] + Ubiquinone-8 [cytoplasm] | several | - | - | -
Cytosine Deaminase (5-Fluorocytosine) | 5-Fluorocytosine + H2O + H+ → 5-Fluorouracil + Ammonium | cytoplasm | - | 1051004.3.459.peg | -
H+/K+ Gastric/Non-Gastric P-ATPase And ABC ATPase, periplasmatic | ATP [cytoplasm] + H2O [cytoplasm] + potassium [periplasm] → ADP [cytoplasm] + H+ [periplasm] + potassium [cytoplasm] + phosphate [cytoplasm] | several | 3.6.3.10, 3.6.3.12 | - | -
NAD(P) transhydrogenase, periplasmatic | 2 H+ [periplasm] + NADH [cytoplasm] + NADP+ [cytoplasm] → 2 H+ [cytoplasm] + NAD+ [cytoplasm] + NADPH [cytoplasm] | several | 1.6.1.1 | - | -

Genes: 1051004.3.461_36.peg, 1051004.3.459.peg

Subsystem: Drug metabolism